model_r1 (LabFisUFV/lista-GEM): One carbon pool by folate
Organism: an organism or community that the file does not name
20 reactions and 10 genes.

1. 5-formethyltetrahydrofolate cyclo-ligase (y000084), EC 6.3.3.2
   5-formyltetrahydrofolic acid + ATP -> 5,10-methenyl-THF + ADP + phosphate  (cytoplasm)
   Genes: ODQ70327.1
   Note: Included by getModelFromHomology

2. methenyltetrahydrofolate cyclohydrolase (y000725), EC 1.5.1.5, 3.5.4.9, 6.3.4.3
   5,10-methenyl-THF + H2O <-> 10-formyl-THF + H+  (cytoplasm)
   Genes: ODQ71215.1 or ODQ71215.1
   Note: Included by getModelFromHomology

3. formate-tetrahydrofolate ligase (y000446), EC 1.5.1.5, 3.5.4.9, 6.3.4.3
   ATP + formate + THF <-> 10-formyl-THF + ADP + phosphate  (cytoplasm)
   Genes: ODQ71215.1 or ODQ71215.1
   Note: Included by getModelFromHomology

4. glycinamide ribotide transformylase (y000499), EC 2.1.2.2
   10-formyl-THF + 5-phospho-ribosyl-glycineamide -> 5'-phosphoribosyl-N-formylglycineamide + H+ + THF  (cytoplasm)
   Genes: ODQ73668.1
   Note: Included by getModelFromHomology

5. glycine hydroxymethyltransferase (y000502), EC 2.1.2.1
   L-serine + THF <-> 5,10-methylenetetrahydrofolate + H2O + L-glycine  (cytoplasm)
   Genes: ODQ74139.1 or ODQ74139.1
   Note: Included by getModelFromHomology

6. 5,10-methylenetetrahydrofolate reductase (NADPH) (y000080), EC 1.5.1.20
   5,10-methylenetetrahydrofolate + 2 H+ + NADPH -> 5-methyltetrahydrofolate + NADP(+)  (cytoplasm)
   Genes: ODQ76672.1 or ODQ76750.1 or ODQ76672.1 or ODQ76750.1
   Note: Included by getModelFromHomology

7. methylenetetrahydrofolate dehydrogenase (NADP) (y000732), EC 1.5.1.5, 3.5.4.9, 6.3.4.3
   5,10-methylenetetrahydrofolate + NADP(+) <-> 5,10-methenyl-THF + NADPH  (cytoplasm)
   Genes: ODQ71215.1 or ODQ71215.1
   Note: Included by getModelFromHomology

8. empty (y200014), EC 2.1.2.2
   5,10-methenyl-THF + 5-phospho-ribosyl-glycineamide + H2O -> 5'-phosphoribosyl-N-formylglycineamide + 2 H+ + THF  (cytoplasm)
   Genes: ODQ73668.1
   Note: Included by getModelFromHomology

9. phosphoribosylaminoimidazolecarboxamide formyltransferase (y000912), EC 2.1.2.3, 3.5.4.10
   10-formyl-THF + AICAR <-> phosphoribosyl-formamido-carboxamide + THF  (cytoplasm)
   Genes: ODQ73503.1
   Note: Included by getModelFromHomology

10. inosine monophosphate cyclohydrolase (y000570), EC 2.1.2.3, 3.5.4.10
   phosphoribosyl-formamido-carboxamide <-> H2O + IMP  (cytoplasm)
   Genes: ODQ73503.1
   Note: Included by getModelFromHomology

11. dihydrofolate:NADP+ oxidoreductase (y300076), EC 1.5.1.3
   dihydrofolic acid + NADP(+) -> H+ + NADPH + THF  (cytoplasm)
   Genes: ODQ73079.1
   Note: Included by getModelFromHomology

12. methylenetetrahydrofolate dehydrogenase (NAD) (y000731), EC 1.5.1.15
   5,10-methylenetetrahydrofolate + NAD -> 5,10-methenyl-THF + NADH  (cytoplasm)
   Genes: ODQ71651.1
   Note: Included by getModelFromHomology

13. thymidylate synthase (y001045), EC 2.1.1.45
   5,10-methylenetetrahydrofolate + dUMP -> dihydrofolic acid + dTMP  (cytoplasm)
   Genes: ODQ74626.1
   Note: Included by getModelFromHomology

14. dihydrofolate reductase (y000344), EC 1.5.1.3
   dihydrofolic acid + H+ + NADPH -> NADP(+) + THF  (cytoplasm)
   Genes: ODQ73079.1
   Note: Included by getModelFromHomology

15. dihydrofolate reductase (y000345), EC 1.5.1.3
   dihydrofolic acid + H+ + NADPH -> NADP(+) + THF  (mitochondrion)
   Genes: ODQ73079.1
   Note: Included by getModelFromHomology

16. methylenetetrahydrofolate dehydrogenase (NADP) (y000733), EC 1.5.1.5, 3.5.4.9, 6.3.4.3
   5,10-methylenetetrahydrofolate + NADP(+) <-> 5,10-methenyl-THF + NADPH  (mitochondrion)
   Genes: ODQ71215.1 or ODQ71215.1
   Note: Included by getModelFromHomology

17. methenyltetrahydrifikate cyclohydrolase (y000724), EC 1.5.1.5, 3.5.4.9, 6.3.4.3
   5,10-methenyl-THF + H2O <-> 10-formyl-THF + H+  (mitochondrion)
   Genes: ODQ71215.1 or ODQ71215.1
   Note: Included by getModelFromHomology

18. formate-tetrahydrofolate ligase (y000447), EC 1.5.1.5, 3.5.4.9, 6.3.4.3
   ATP + THF + formate <-> 10-formyl-THF + ADP + phosphate  (mitochondrion)
   Genes: ODQ71215.1 or ODQ71215.1
   Note: Included by getModelFromHomology

19. dihydrofolate:NADP+ oxidoreductase (y300077), EC 1.5.1.3
   dihydrofolic acid + NADP(+) -> H+ + NADPH + THF  (mitochondrion)
   Genes: ODQ73079.1
   Note: Included by getModelFromHomology

20. glycine hydroxymethyltransferase (y000503), EC 2.1.2.1
   L-serine + THF <-> 5,10-methylenetetrahydrofolate + H2O + L-glycine  (mitochondrion)
   Genes: ODQ74139.1 or ODQ74139.1
   Note: Included by getModelFromHomology

Genes: ODQ76672.1, ODQ76750.1, ODQ70327.1, ODQ73079.1, ODQ71215.1, ODQ73668.1, ODQ74139.1, ODQ73503.1, ODQ71651.1, ODQ74626.1